(95) Transporter- Vitamins in an organism or community that the file does not name
Subsystem of Model Exported from COBRA Toolbox (Porthmeus/MeMoMe), a genome-scale metabolic model of an organism or community that the file does not name. It holds 4 reactions.

1. Vitamin ABC transport
   ATP [cytosol] + H2O [cytosol] + Vitamin B12 [extracellular space] => H+ [cytosol] + ADP [cytosol] + Phosphate [cytosol] + Vitamin B12 [cytosol]

2. Cob(1)alamin transport via ABC system, EC 3.6.3.33
   ATP [cytosol] + H2O [cytosol] + Cbl [extracellular space] => H+ [cytosol] + ADP [cytosol] + Phosphate [cytosol] + Cbl [cytosol]

3. Cobalamin uptake in via ABC transport, EC 3.6.3.33
   ATP [cytosol] + H2O [cytosol] + Vitamin B12r [extracellular space] => H+ [cytosol] + ADP [cytosol] + Phosphate [cytosol] + Vitamin B12r [cytosol]

4. Vitamin B6 transporter TPN1
   Pyridoxol [extracellular space] => Pyridoxol [cytosol]
   Note: GF.3.1.4.14.acp